One subsystem of Path2Models BMID000000141397, a genome-scale metabolic model of Syntrophothermus lipocalidus (strain DSM 12680 / TGB-C1): 17 reactions and 25 genes.
The model assigns no subsystems; reactions are grouped by the KEGG pathway of their KEGG reaction, so a group may be only a fragment of its pathway. Arrows are two-way because the pipeline did not curate directions.

- ATP + L-aspartate(1-) <-> 4-phosphonato-L-aspartic acid(2-) + ADP in the intracellular. ATP:L-aspartate 4-phosphotransferase (EC 2.7.2.4), encoded by Slip_1467 or MetaCyc_GHUR_1492_MONOMER.
- H(+) + 4-phosphonato-L-aspartic acid(2-) + NADPH <-> L-aspartate 4-semialdehyde + NADP(+) + phosphate in the intracellular. L-Aspartate-4-semialdehyde:NADP+ oxidoreductase (phosphorylating) (EC 1.2.1.11), encoded by Slip_1025 or MetaCyc_GHUR_1044_MONOMER.
- H(+) + NADH(2-) + L-aspartate 4-semialdehyde <-> L-homoserine zwitterion + NAD(+) in the intracellular. L-Homoserine:NAD+ oxidoreductase (EC 1.1.1.3), encoded by Slip_1468.
- H(+) + L-aspartate 4-semialdehyde + NADPH <-> L-homoserine zwitterion + NADP(+) in the intracellular. L-homoserine:NADP+ oxidoreductase (EC 1.1.1.3), encoded by Slip_1468 or MetaCyc_GHUR_1493_MONOMER.
- H(+) + NADPH + (S)-2,3-dihydrodipicolinate <-> (S)-2,3,4,5-tetrahydrodipicolinate(2-) + NADP(+) in the intracellular. 2,3,4,5-Tetrahydrodipicolinate:NADP+ oxidoreductase (EC 1.3.1.26), encoded by Slip_1019.
- H(+) + H2O + (S)-2,3,4,5-tetrahydrodipicolinate(2-) + L-glutamate <-> 2-oxoglutarate + (2S,6S)-2,6-diaminopimelic acid dizwitterion in the intracellular. LL-2,6-diaminoheptanedioate:2-oxoglutarate aminotransferase (EC 2.6.1.83), encoded by Slip_0851 or MetaCyc_GHUR_870_MONOMER.
- (2S,6S)-2,6-diaminopimelic acid dizwitterion <-> meso-2,6-diaminopimelic acid dizwitterion in the intracellular. LL-2,6-Diaminoheptanedioate 2-epimerase (EC 5.1.1.7), encoded by Slip_0850 or MetaCyc_GHUR_869_MONOMER.
- H(+) + meso-2,6-diaminopimelic acid dizwitterion <-> CO(2) + L-lysinium(1+) in the intracellular. meso-2,6-diaminoheptanedioate carboxy-lyase (L-lysine-forming) (EC 4.1.1.20), encoded by Slip_0535 or MetaCyc_GHUR_548_MONOMER.
- H(+) + UDP-N-acetylmuramoyl-L-alanyl-D-gamma-glutamyl-meso-2,6-diaminoheptanedioate(4-) + ADP + phosphate <-> ATP + meso-2,6-diaminopimelic acid dizwitterion + UDP-N-acetylmuramoyl-L-alanyl-D-glutamate(4-) in the intracellular. UDP-N-acetylmuramoyl-L-alanyl-D-glutamate:(L)-meso-2,6-diaminoheptanedioate gamma-ligase (ADP-forming) (EC 6.3.2.13), encoded by Slip_0790 or MetaCyc_GHUR_809_MONOMER.
- L-2-succinylamino-6-oxoheptanedioate(3-) + L-glutamate <-> N-(3-carboxylatopropionyl)-LL-2,6-diaminopimelate(2-) + 2-oxoglutarate in the intracellular. N-Succinyl-L-2,6-diaminoheptanedioate:2-oxoglutarate amino-transferase (EC 2.6.1.17), encoded by Slip_2175.
- H2O + 2-oxoglutarate + acetyl-CoA(4-) <-> H(+) + (2R)-homocitrate + CoA in the intracellular. acetyl-CoA:2-oxoglutarate C-acetyltransferase (thioester-hydrolysing, carboxymethyl forming) (EC 2.3.3.14, 4.1.3.21), encoded by Slip_0508 or MetaCyc_GHUR_521_MONOMER.
- H2O + but-1-ene-1,2,4-tricarboxylate <-> (2R)-homocitrate in the intracellular. 2-Hydroxybutane-1,2,4-tricarboxylate hydro-lyase (EC 4.2.1.114, 4.2.1.36, 4.2.1.79), encoded by Slip_0509 or Slip_0510.
- H(+) + NADH(2-) + (S)-2,3-dihydrodipicolinate <-> (S)-2,3,4,5-tetrahydrodipicolinate(2-) + NAD(+) in the intracellular. 2,3,4,5-Tetrahydrodipicolinate:NAD+ oxidoreductase (EC 1.3.1.26), encoded by Slip_1019.
- H(+) + H2O + (S)-2,3,4,5-tetrahydrodipicolinate(2-) <-> (S)-2-amino-6-oxopimelate in the intracellular. R04336 (EC 3.5.99.-), no gene assigned.
- pyruvate + L-aspartate 4-semialdehyde <-> H(+) + H2O + (4S)-4-hydroxy-2,3,4,5-tetrahydro-(2S)-dipicolinate in the intracellular. L-aspartate-4-semialdehyde hydro-lyase [adding pyruvate and cyclizing; (2S,4S)-4-hydroxy-2,3,4,5-tetrahydrodipicolinate-forming] (EC 4.3.3.-, 4.3.3.7), encoded by Slip_1026 or MetaCyc_GHUR_1045_MONOMER.
- H(+) + UDP-N-acetylmuramoyl-L-alanyl-D-glutamyl-6-carboxy-L-lysyl-D-alanyl-D-alanine + ADP + phosphate <-> UDP-N-acetylmuramoyl-L-alanyl-D-gamma-glutamyl-meso-2,6-diaminoheptanedioate(4-) + ATP + D-alanyl-D-alanine in the intracellular. UDP-N-acetylmuramoyl-L-alanyl-D-glutamyl-meso-2,6-diaminoheptanedioate:D-alanyl-D-alanine ligase(ADP-forming) (EC 6.3.2.10, 6.3.2.15), encoded by Slip_0791 or MetaCyc_GHUR_810_MONOMER.
- H2O + but-1-ene-1,2,4-tricarboxylate <-> (1R,2S)-homoisocitrate in the intracellular. Homoisocitrate hydro-lyase (EC 4.2.1.114, 4.2.1.36), encoded by Slip_0509 or Slip_0510 or MetaCyc_GHUR_522_MONOMER.

Subsystem: Lysine biosynthesis